Pyrimidine metabolism in Butyrivibrio proteoclasticus P18
Subsystem of EMBL GEMs Butyrivibrio proteoclasticus P18, a genome-scale metabolic model of Butyrivibrio proteoclasticus P18. It holds 3 reactions and 3 genes.
The model file names no subsystems; reactions are grouped by the subsystem or pathway that their identifiers have in BiGG, VMH, KEGG or MetaCyc, so a group may be only a fragment of its pathway.

1. DCMP deaminase (DCMPDA), EC 3.5.4.12
   DCMP + H+ + H2O ⇌ DUMP + Ammonium  (cytosol)
   Genes: WP_022775238.1

2. ITP:cytidine 5'-phosphotransferase (ITCY), EC 2.7.1.48
   Cytidine + ITP → CMP + H+ + IDP  (cytosol)
   Genes: WP_074889018.1

3. Uridine kinase (ITP:Uridine) (URIK3), EC 2.7.1.48
   ITP + Uridine → H+ + IDP + UMP  (cytosol)
   Genes: WP_074886487.1 or WP_074889018.1